Gut microbiome atlas model msp_0760: Fructose and mannose metabolism
Organism: Clostridium sp. 29 15 & CAG:265 (metagenomic species pangenome msp_0760)
11 reactions.
The model file names no subsystems; reactions are grouped by the subsystem or pathway that their identifiers have in BiGG, VMH, KEGG or MetaCyc, so a group may be only a fragment of its pathway.

1. ATP:L-rhamnulose 1-phosphotransferase, EC 2.7.1.5
   ATP + L-Rhamnulose ⇌ ADP + L-Rhamnulose 1-phosphate  (cytosol)

2. L-Fucose ketol-isomerase, EC 5.3.1.25
   L-Fucose ⇌ L-Fuculose  (cytosol)

3. ATP:L-fuculose 1-phosphotransferase, EC 2.7.1.51
   ATP + L-Fuculose → ADP + L-Fuculose1-phosphate  (cytosol)

4. L-Fuculose-1-phosphate lactaldehyde-lyase, EC 4.1.2.17
   L-Fuculose1-phosphate ⇌ Glycerone-phosphate + L-Lactaldehyde  (cytosol)

5. Protein-N(pai)-phosphohistidine:sugar N(pai)-phosphotransferase, EC 2.7.1.69
   H+ + D-Mannose + Protein N-pros-phosphohistidine → D-mannose-6-phosphate + Protein histidine  (cytosol)

6. D-Mannose 6-phosphate 1,6-phosphomutase, EC 5.4.2.8
   D-mannose-6-phosphate ⇌ D-Mannose1-phosphate  (cytosol)

7. GTP:alpha-D-mannose-1-phosphate guanylyltransferase, EC 2.7.7.13
   GTP + D-Mannose1-phosphate ⇌ PPi + GDP-mannose  (cytosol)

8. Protein-N(pai)-phosphohistidine:sugar N(pai)-phosphotransferase, EC 2.7.1.69
   H+ + D-Mannitol + Protein N-pros-phosphohistidine → D-mannitol-1-phosphate + Protein histidine  (cytosol)

9. Protein-N(pai)-phosphohistidine:sugar N(pai)-phosphotransferase, EC 2.7.1.69
   H+ + D-Fructose + Protein N-pros-phosphohistidine → D-fructose-1-phosphate + Protein histidine  (cytosol)

10. ATP:D-fructose-1-phosphate 6-phosphotransferase, EC 2.7.1.56
   ATP + D-fructose-1-phosphate → ADP + D-fructose-1,6-bisphosphate  (cytosol)

11. D-Fructose 1-phosphate D-glyceraldehyde-3-phosphate-lyase, EC 4.1.2.13
   D-fructose-1-phosphate → Glycerone-phosphate + D-Glyceraldehyde  (cytosol)